One subsystem of results_no_weight_file (opencobra/cobratoolbox), a genome-scale metabolic model of Escherichia coli str. K-12 substr. MG1655: 33 reactions and 35 genes.

reaction | equation | compartment | EC | gene rule | PMID
acetylornithine deacetylase | N2-Acetyl-L-ornithine + H2O -> Acetate + Ornithine | cytosol | 3.5.1.14, 3.5.1.16 | argE [b3957] | -
ornithine carbamoyltransferase | Carbamoyl phosphate + Ornithine <-> L-Citrulline + H+ + Phosphate | cytosol | 2.1.3.3 | (argI [b4254]) or (argF [b0273]) | -
argininosuccinate synthase | L-Aspartate + ATP + L-Citrulline -> AMP + N(omega)-(L-Arginino)succinate + H+ + Diphosphate | cytosol | 6.3.4.5 | argG [b3172] | -
argininosuccinate lyase | N(omega)-(L-Arginino)succinate <-> L-Arginine + Fumarate | cytosol | 4.3.2.1 | argH [b3960] | -
arginine decarboxylase | L-Arginine + H+ -> Agmatine + CO2 | cytosol | 4.1.1.19 | adiA [b4117] | -
agmatinase | Agmatine + H2O -> Putrescine + Urea | cytosol | 3.5.3.11 | speB [b2937] | -
Putrescine Transaminase | 2-Oxoglutarate + Putrescine -> 4-Aminobutanal + L-Glutamate | cytosol | 2.6.1.29, 2.6.1.82 | patA [b3073] | -
Aminobutyraldehyde dehydrogenase | 4-Aminobutanal + H2O + NAD+ -> 4-Aminobutanoate + 2 H+ + NADH | cytosol | 1.2.1.-, 1.2.1.19, 1.2.1.3 | patD [b1444] | -
4-aminobutyrate transaminase | 4-Aminobutanoate + 2-Oxoglutarate -> L-Glutamate + Succinic semialdehyde | cytosol | 2.6.1.19 | (gabT [b2662]) or (puuE [b1302]) | -
N-acetylglutamate synthase | Acetyl-CoA + L-Glutamate -> N-Acetyl-L-glutamate + CoA + H+ | cytosol | 2.3.1.1 | argA [b2818] | -
acetylglutamate kinase | N-Acetyl-L-glutamate + ATP -> N-Acetyl-L-glutamyl 5-phosphate + ADP | cytosol | 2.7.2.8 | argB [b3959] | -
N-acetyl-g-glutamyl-phosphate reductase | N-Acetyl-L-glutamate 5-semialdehyde + NADP+ + Phosphate <-> N-Acetyl-L-glutamyl 5-phosphate + H+ + NADPH | cytosol | 1.2.1.38 | argC [b3958] | -
acetylornithine transaminase | N2-Acetyl-L-ornithine + 2-Oxoglutarate <-> N-Acetyl-L-glutamate 5-semialdehyde + L-Glutamate | cytosol | 2.6.1.11 | (astC [b1748]) or (argD [b3359]) | -
N-acetylornithine deacetylase | N-Acetyl-L-glutamate 5-semialdehyde + H2O -> Acetate + L-Glutamate 5-semialdehyde | cytosol | - | argE [b3957] | -
L-glutamate 5-semialdehyde dehydratase (spontaneous) | L-Glutamate 5-semialdehyde -> 1-Pyrroline-5-carboxylate + H2O + H+ | cytosol | - | none (spontaneous) | -
1-pyrroline-5-carboxylate dehydrogenase | 1-Pyrroline-5-carboxylate + 2 H2O + NAD+ -> L-Glutamate + H+ + NADH | cytosol | 1.2.1.88, 1.5.1.12 | putA [b1014] | -
glutamate 5-kinase | ATP + L-Glutamate -> ADP + L-Glutamate 5-phosphate | cytosol | 2.7.2.11 | proB [b0242] | -
glutamate-5-semialdehyde dehydrogenase | L-Glutamate 5-phosphate + H+ + NADPH -> L-Glutamate 5-semialdehyde + NADP+ + Phosphate | cytosol | 1.2.1.41 | proA [b0243] | -
pyrroline-5-carboxylate reductase | 1-Pyrroline-5-carboxylate + 2 H+ + NADPH -> NADP+ + L-Proline | cytosol | 1.5.1.2 | proC [b0386] | -
Proline dehydrogenase | FAD + L-Proline -> 1-Pyrroline-5-carboxylate + FADH2 + H+ | cytosol | 1.5.-.-, 1.5.99.8 | putA [b1014] | -
succinate-semialdehyde dehydrogenase (NAD) | H2O + NAD+ + Succinic semialdehyde -> 2 H+ + NADH + Succinate | cytosol | 1.2.1.16, 1.2.1.24 | - | -
succinate-semialdehyde dehydrogenase (NADP) | H2O + NADP+ + Succinic semialdehyde -> 2 H+ + NADPH + Succinate | cytosol | 1.2.1.16, 1.2.1.79 | gabD [b2661] | -
Arginine succinyltransferase | L-Arginine + Succinyl-CoA -> CoA + H+ + N2-Succinyl-L-arginine | cytosol | 2.3.1.109 | astA [b1747] | -
Succinylarginine dihydrolase | 2 H2O + 2 H+ + N2-Succinyl-L-arginine -> CO2 + 2 Ammonium + N2-Succinyl-L-ornithine | cytosol | 3.5.3.23 | astB [b1745] | -
Succinylornithine transaminase | 2-Oxoglutarate + N2-Succinyl-L-ornithine -> L-Glutamate + N2-Succinyl-L-glutamate 5-semialdehyde | cytosol | 2.6.1.81 | astC [b1748] | -
Succinylglutamic semialdehyde dehydrogenase | H2O + NAD+ + N2-Succinyl-L-glutamate 5-semialdehyde -> 2 H+ + NADH + N2-Succinyl-L-glutamate | cytosol | 1.2.1.71 | astD [b1746] | -
Succinylglutamate desuccinylase | H2O + N2-Succinyl-L-glutamate -> L-Glutamate + Succinate | cytosol | 3.5.1.96 | astE [b1744] | -
Ornithine Decarboxylase | H+ + Ornithine -> CO2 + Putrescine | cytosol | 4.1.1.17 | (speC [b2965]) or (speF [b0693]) | -
aminopeptidase (pro-gly) | H2O + L-Prolinylglycine -> Glycine + L-Proline | cytosol | - | (pepN [b0932]) or (pepB [b2523]) or (pepD [b0237]) or (pepA [b4260]) | -
arginine decarboxylase | L-Arginine + H+ -> Agmatine + CO2 | periplasm | 4.1.1.19 | speA [b2938] | -
carbamoyl-phosphate synthase (glutamine-hydrolysing) | 2 ATP + L-Glutamine + H2O + Bicarbonate -> 2 ADP + Carbamoyl phosphate + L-Glutamate + 2 H+ + Phosphate | cytosol | 6.3.5.5 | carA [b0032] and carB [b0033] | -
Glutathionylspermidine amidase | Glutathionylspermidine + H2O -> Reduced glutathione + Spermidine | cytosol | 3.5.1.-, 3.5.1.78 | gss [b2988] | -
Glutathionylspermidine synthetase | ATP + Reduced glutathione + Spermidine -> ADP + Glutathionylspermidine + H+ + Phosphate | cytosol | 6.3.1.8, 6.3.1.9 | gss [b2988] | -

Subsystem: Arginine and Proline Metabolism